One subsystem of AGORA2 Klebsiella pneumoniae UHKPC29, a genome-scale metabolic model of Klebsiella pneumoniae UHKPC29, version 2.01: 8 reactions and 20 genes.
Reactions are grouped by the subsystem they have in other AGORA2 strains.

1. N-acetylglutamate synthase, EC 2.3.1.1
   Acetyl-CoA + L-glutamate => N-acetyl-L-glutamate(2-) + Coenzyme A + proton  (cytoplasm)
   Genes: HK47_RS01680
   MetaNetX MNXR30582

2. Acetylornithine deacetylase, reversible, EC 3.5.1.14, 3.5.1.16
   N(2)-acetyl-L-ornithine + Water <=> Acetate + Ornithine  (cytoplasm)
   Genes: WP_002883011.1 or HK47_RS19190 or HK47_RS03190 or WP_002913766.1 or WP_002904596.1 or HK47_RS04460
   MetaNetX MNXR30607

3. Glycine Amidinotransferase, Cytosolic, EC 2.1.4.1
   L-arginine + Glycine <=> guanidinoacetic acid + Ornithine  (cytoplasm)
   Genes: WP_002887897.1 or HK47_RS19210 or HK47_RS23820 or WP_002913732.1 or HK47_RS17485
   MetaNetX MNXR100312

4. ornithine carbamoyltransferase, EC 2.1.3.3
   Carbamoyl phosphate + Ornithine <=> L-citrulline + proton + hydrogenphosphate  (cytoplasm)
   Genes: HK47_RS15685
   MetaNetX MNXR51003

5. Ornithine Decarboxylase, EC 4.1.1.17
   proton + Ornithine => Carbon dioxide + Putrescine  (cytoplasm)
   Genes: WP_004151766.1 or HK47_RS00780 or HK47_RS01545 or WP_002915990.1
   Rhea 22967; KEGG R00670; MetaNetX MNXR102209

6. Spermidine Synthase, EC 2.5.1.16
   S-Adenosylmethioninamine + Putrescine => 5-Methylthioadenosine + proton + Spermidine  (cytoplasm)
   Genes: HK47_RS16860
   KEGG R01920; MetaNetX MNXR95860

7. N-acetyl-g-glutamyl-phosphate reductase, EC 1.2.1.38
   2-acetamido-5-oxopentanoate + Nicotinamide adenine dinucleotide phosphate + hydrogenphosphate <=> N-acetyl-L-gamma-glutamyl phosphate(3-) + proton + Nicotinamide adenine dinucleotide phosphate - reduced  (cytoplasm)
   Genes: HK47_RS19185 or WP_002883013.1
   MetaNetX MNXR571

8. L-Glutamate 5-Semialdehyde Dehydratase (Spontaneous)
   L-Glutamate 5-semialdehyde => 1-Pyrroline-5-carboxylate + Water + proton  (cytoplasm)
   Rhea 28237; KEGG R03314; MetaNetX MNXR99897

Genes: HK47_RS01680, WP_002883011.1, HK47_RS19190, HK47_RS03190, WP_002913766.1, WP_002904596.1, HK47_RS04460, HK47_RS19185, WP_002883013.1, WP_002887897.1, HK47_RS19210, HK47_RS23820, WP_002913732.1, HK47_RS17485, HK47_RS15685, WP_004151766.1, HK47_RS00780, HK47_RS01545, WP_002915990.1, HK47_RS16860

Subsystem: Urea cycle